Pathway: Metabolic pathways - Formicincola oecophyllae (part 1 of 4)
KEGG pathway swf01100
Organism: Formicincola oecophyllae (Prokaryotes > Bacteria > Alphaproteobacteria > Formicincola)
Genes are placed on KEGG's reference pathway by orthology. The organism may not use every step.
Class: Pathway map

Fatty acid biosynthesis, elongation (module M00083, complete in this genome):
1) Acetyl-[acyl-carrier protein] + Malonyl-[acyl-carrier protein] <=> Acetoacetyl-[acp]. Acetyl-[acyl-carrier protein] + Malonyl-[acyl-carrier protein] <=> Acetoacetyl-[acp] + CO2 + Acyl-carrier protein (R04355, EC 2.3.1.179). Catalysed by 3-oxoacyl-[acyl-carrier-protein] synthase II: fabF (E3E12_00185).
2) Acetoacetyl-[acp] <=> (3R)-3-Hydroxybutanoyl-[acyl-carrier protein]. (3R)-3-Hydroxybutanoyl-[acyl-carrier protein] + NADP+ <=> Acetoacetyl-[acp] + NADPH + H+ (R04533, EC 1.1.1.100). Catalysed by 3-oxoacyl-[acyl-carrier protein] reductase: fabG (E3E12_00195).
3) (3R)-3-Hydroxybutanoyl-[acyl-carrier protein] <=> But-2-enoyl-[acyl-carrier protein]. (3R)-3-Hydroxybutanoyl-[acyl-carrier protein] <=> But-2-enoyl-[acyl-carrier protein] + H2O (R04428, EC 4.2.1.59). Catalysed by 3-hydroxyacyl-[acyl-carrier-protein] dehydratase: fabZ (E3E12_06475).
4) But-2-enoyl-[acyl-carrier protein] <=> Butyryl-[acp]. Butyryl-[acp] + NAD+ <=> But-2-enoyl-[acyl-carrier protein] + NADH + H+ (R04429, EC 1.3.1.9). Catalysed by enoyl-[acyl-carrier protein] reductase I: fabI (E3E12_00350); enoyl-[acyl-carrier protein] reductase II: E3E12_00580. Alternatively: Butyryl-[acp] + NADP+ <=> But-2-enoyl-[acyl-carrier protein] + NADPH + H+ (R04430, EC 1.3.1.10). Catalysed by enoyl-[acyl-carrier protein] reductase I: fabI.
5) Butyryl-[acp] + Malonyl-[acyl-carrier protein] <=> 3-Oxohexanoyl-[acp]. Butyryl-[acp] + Malonyl-[acyl-carrier protein] <=> 3-Oxohexanoyl-[acp] + CO2 + Acyl-carrier protein (R04952, EC 2.3.1.179). Catalysed by 3-oxoacyl-[acyl-carrier-protein] synthase II: fabF.
6) 3-Oxohexanoyl-[acp] <=> (3R)-3-Hydroxyhexanoyl-[acyl-carrier protein]. (3R)-3-Hydroxyhexanoyl-[acyl-carrier protein] + NADP+ <=> 3-Oxohexanoyl-[acp] + NADPH + H+ (R04953, EC 1.1.1.100). Catalysed by 3-oxoacyl-[acyl-carrier protein] reductase: fabG.
7) (3R)-3-Hydroxyhexanoyl-[acyl-carrier protein] <=> trans-Hex-2-enoyl-[acp]. (3R)-3-Hydroxyhexanoyl-[acyl-carrier protein] <=> trans-Hex-2-enoyl-[acp] + H2O (R04954, EC 4.2.1.59). Catalysed by 3-hydroxyacyl-[acyl-carrier-protein] dehydratase: fabZ.
8) trans-Hex-2-enoyl-[acp] <=> Hexanoyl-[acp]. Hexanoyl-[acp] + NAD+ <=> trans-Hex-2-enoyl-[acp] + NADH + H+ (R04955, EC 1.3.1.9). Catalysed by enoyl-[acyl-carrier protein] reductase I: fabI; enoyl-[acyl-carrier protein] reductase II: E3E12_00580. Alternatively: Hexanoyl-[acp] + NADP+ <=> trans-Hex-2-enoyl-[acp] + NADPH + H+ (R04956, EC 1.3.1.10). Catalysed by enoyl-[acyl-carrier protein] reductase I: fabI.
9) Hexanoyl-[acp] + Malonyl-[acyl-carrier protein] <=> 3-Oxooctanoyl-[acp]. Hexanoyl-[acp] + Malonyl-[acyl-carrier protein] <=> 3-Oxooctanoyl-[acp] + CO2 + Acyl-carrier protein (R04957, EC 2.3.1.179). Catalysed by 3-oxoacyl-[acyl-carrier-protein] synthase II: fabF.
10) 3-Oxooctanoyl-[acp] <=> (3R)-3-Hydroxyoctanoyl-[acyl-carrier protein]. (3R)-3-Hydroxyoctanoyl-[acyl-carrier protein] + NADP+ <=> 3-Oxooctanoyl-[acp] + NADPH + H+ (R04536, EC 1.1.1.100). Catalysed by 3-oxoacyl-[acyl-carrier protein] reductase: fabG.
11) (3R)-3-Hydroxyoctanoyl-[acyl-carrier protein] <=> trans-Oct-2-enoyl-[acp]. (3R)-3-Hydroxyoctanoyl-[acyl-carrier protein] <=> trans-Oct-2-enoyl-[acp] + H2O (R04537, EC 4.2.1.59). Catalysed by 3-hydroxyacyl-[acyl-carrier-protein] dehydratase: fabZ.
12) trans-Oct-2-enoyl-[acp] <=> Octanoyl-[acp]. Octanoyl-[acp] + NAD+ <=> trans-Oct-2-enoyl-[acp] + NADH + H+ (R04958, EC 1.3.1.9). Catalysed by enoyl-[acyl-carrier protein] reductase I: fabI; enoyl-[acyl-carrier protein] reductase II: E3E12_00580. Alternatively: Octanoyl-[acp] + NADP+ <=> trans-Oct-2-enoyl-[acp] + NADPH + H+ (R04959, EC 1.3.1.10). Catalysed by enoyl-[acyl-carrier protein] reductase I: fabI.
13) Octanoyl-[acp] + Malonyl-[acyl-carrier protein] <=> 3-Oxodecanoyl-[acp]. Octanoyl-[acp] + Malonyl-[acyl-carrier protein] <=> 3-Oxodecanoyl-[acp] + CO2 + Acyl-carrier protein (R04960, EC 2.3.1.179). Catalysed by 3-oxoacyl-[acyl-carrier-protein] synthase II: fabF.
14) 3-Oxodecanoyl-[acp] <=> (3R)-3-Hydroxydecanoyl-[acyl-carrier protein]. (3R)-3-Hydroxydecanoyl-[acyl-carrier protein] + NADP+ <=> 3-Oxodecanoyl-[acp] + NADPH (R04534, EC 1.1.1.100). Catalysed by 3-oxoacyl-[acyl-carrier protein] reductase: fabG.
15) (3R)-3-Hydroxydecanoyl-[acyl-carrier protein] <=> trans-Dec-2-enoyl-[acp]. (3R)-3-Hydroxydecanoyl-[acyl-carrier protein] <=> trans-Dec-2-enoyl-[acp] + H2O (R04535, EC 4.2.1.59). Catalysed by 3-hydroxyacyl-[acyl-carrier-protein] dehydratase: fabZ.
16) trans-Dec-2-enoyl-[acp] <=> Decanoyl-[acp]. Decanoyl-[acp] + NAD+ <=> trans-Dec-2-enoyl-[acp] + NADH + H+ (R04961, EC 1.3.1.9). Catalysed by enoyl-[acyl-carrier protein] reductase I: fabI; enoyl-[acyl-carrier protein] reductase II: E3E12_00580. Alternatively: Decanoyl-[acp] + NADP+ <=> trans-Dec-2-enoyl-[acp] + NADPH + H+ (R04962, EC 1.3.1.10). Catalysed by enoyl-[acyl-carrier protein] reductase I: fabI.
17) Decanoyl-[acp] + Malonyl-[acyl-carrier protein] <=> 3-Oxododecanoyl-[acp]. Decanoyl-[acp] + Malonyl-[acyl-carrier protein] <=> 3-Oxododecanoyl-[acp] + CO2 + Acyl-carrier protein (R04963, EC 2.3.1.179). Catalysed by 3-oxoacyl-[acyl-carrier-protein] synthase II: fabF.
18) 3-Oxododecanoyl-[acp] <=> (3R)-3-Hydroxydodecanoyl-[acyl-carrier protein]. (3R)-3-Hydroxydodecanoyl-[acyl-carrier protein] + NADP+ <=> 3-Oxododecanoyl-[acp] + NADPH + H+ (R04964, EC 1.1.1.100). Catalysed by 3-oxoacyl-[acyl-carrier protein] reductase: fabG.
19) (3R)-3-Hydroxydodecanoyl-[acyl-carrier protein] <=> trans-Dodec-2-enoyl-[acp]. (3R)-3-Hydroxydodecanoyl-[acyl-carrier protein] <=> trans-Dodec-2-enoyl-[acp] + H2O (R04965, EC 4.2.1.59). Catalysed by 3-hydroxyacyl-[acyl-carrier-protein] dehydratase: fabZ.
20) trans-Dodec-2-enoyl-[acp] <=> Dodecanoyl-[acyl-carrier protein]. Dodecanoyl-[acyl-carrier protein] + NAD+ <=> trans-Dodec-2-enoyl-[acp] + NADH + H+ (R04724, EC 1.3.1.9). Catalysed by enoyl-[acyl-carrier protein] reductase I: fabI; enoyl-[acyl-carrier protein] reductase II: E3E12_00580. Alternatively: Dodecanoyl-[acyl-carrier protein] + NADP+ <=> trans-Dodec-2-enoyl-[acp] + NADPH + H+ (R04725, EC 1.3.1.10). Catalysed by enoyl-[acyl-carrier protein] reductase I: fabI.
21) Dodecanoyl-[acyl-carrier protein] + Malonyl-[acyl-carrier protein] <=> 3-Oxotetradecanoyl-[acp]. Dodecanoyl-[acyl-carrier protein] + Malonyl-[acyl-carrier protein] <=> 3-Oxotetradecanoyl-[acp] + CO2 + Acyl-carrier protein (R04726, EC 2.3.1.179). Catalysed by 3-oxoacyl-[acyl-carrier-protein] synthase II: fabF.
22) 3-Oxotetradecanoyl-[acp] <=> (3R)-3-Hydroxytetradecanoyl-[acyl-carrier protein]. (3R)-3-Hydroxytetradecanoyl-[acyl-carrier protein] + NADP+ <=> 3-Oxotetradecanoyl-[acp] + NADPH + H+ (R04566, EC 1.1.1.100). Catalysed by 3-oxoacyl-[acyl-carrier protein] reductase: fabG.
23) (3R)-3-Hydroxytetradecanoyl-[acyl-carrier protein] <=> trans-Tetradec-2-enoyl-[acp]. (3R)-3-Hydroxytetradecanoyl-[acyl-carrier protein] <=> trans-Tetradec-2-enoyl-[acp] + H2O (R04568, EC 4.2.1.59). Catalysed by 3-hydroxyacyl-[acyl-carrier-protein] dehydratase: fabZ.
24) trans-Tetradec-2-enoyl-[acp] <=> Tetradecanoyl-[acp]. Tetradecanoyl-[acp] + NAD+ <=> trans-Tetradec-2-enoyl-[acp] + NADH + H+ (R04966, EC 1.3.1.9). Catalysed by enoyl-[acyl-carrier protein] reductase I: fabI; enoyl-[acyl-carrier protein] reductase II: E3E12_00580. Alternatively: Tetradecanoyl-[acp] + NADP+ <=> trans-Tetradec-2-enoyl-[acp] + NADPH + H+ (R04967, EC 1.3.1.10). Catalysed by enoyl-[acyl-carrier protein] reductase I: fabI.
25) Tetradecanoyl-[acp] + Malonyl-[acyl-carrier protein] <=> 3-Oxohexadecanoyl-[acp]. Tetradecanoyl-[acp] + Malonyl-[acyl-carrier protein] <=> 3-Oxohexadecanoyl-[acp] + CO2 + Acyl-carrier protein (R04968, EC 2.3.1.179). Catalysed by 3-oxoacyl-[acyl-carrier-protein] synthase II: fabF.
26) 3-Oxohexadecanoyl-[acp] <=> (3R)-3-Hydroxypalmitoyl-[acyl-carrier protein]. (3R)-3-Hydroxypalmitoyl-[acyl-carrier protein] + NADP+ <=> 3-Oxohexadecanoyl-[acp] + NADPH + H+ (R04543, EC 1.1.1.100). Catalysed by 3-oxoacyl-[acyl-carrier protein] reductase: fabG.
27) (3R)-3-Hydroxypalmitoyl-[acyl-carrier protein] <=> trans-Hexadec-2-enoyl-[acp]. (3R)-3-Hydroxypalmitoyl-[acyl-carrier protein] <=> trans-Hexadec-2-enoyl-[acp] + H2O (R04544, EC 4.2.1.59). Catalysed by 3-hydroxyacyl-[acyl-carrier-protein] dehydratase: fabZ.
28) trans-Hexadec-2-enoyl-[acp] <=> Hexadecanoyl-[acp]. Hexadecanoyl-[acp] + NAD+ <=> trans-Hexadec-2-enoyl-[acp] + NADH + H+ (R04969, EC 1.3.1.9). Catalysed by enoyl-[acyl-carrier protein] reductase I: fabI; enoyl-[acyl-carrier protein] reductase II: E3E12_00580. Alternatively: Hexadecanoyl-[acp] + NADP+ <=> trans-Hexadec-2-enoyl-[acp] + NADPH + H+ (R04970, EC 1.3.1.10). Catalysed by enoyl-[acyl-carrier protein] reductase I: fabI.

De novo purine biosynthesis, PRPP + glutamine => IMP (module M00048, complete in this genome):
1) 5-Phospho-alpha-D-ribose 1-diphosphate + L-Glutamine <=> 5-Phosphoribosylamine. 5-Phosphoribosylamine + Diphosphate + L-Glutamate <=> L-Glutamine + 5-Phospho-alpha-D-ribose 1-diphosphate + H2O (R01072, EC 2.4.2.14). Catalysed by amidophosphoribosyltransferase: E3E12_05600.
2) 5-Phosphoribosylamine <=> 5'-Phosphoribosylglycinamide. ATP + 5-Phosphoribosylamine + Glycine <=> ADP + Orthophosphate + 5'-Phosphoribosylglycinamide (R04144, EC 6.3.4.13). Catalysed by phosphoribosylamine---glycine ligase: purD (E3E12_05940).
3) 5'-Phosphoribosylglycinamide <=> 5'-Phosphoribosyl-N-formylglycinamide. 10-Formyltetrahydrofolate + 5'-Phosphoribosylglycinamide <=> Tetrahydrofolate + 5'-Phosphoribosyl-N-formylglycinamide (R04325, EC 2.1.2.2). Catalysed by phosphoribosylglycinamide formyltransferase 1: E3E12_06825.
4) 5'-Phosphoribosyl-N-formylglycinamide <=> 2-(Formamido)-N1-(5'-phosphoribosyl)acetamidine. ATP + 5'-Phosphoribosyl-N-formylglycinamide + L-Glutamine + H2O <=> ADP + Orthophosphate + 2-(Formamido)-N1-(5'-phosphoribosyl)acetamidine + L-Glutamate (R04463, EC 6.3.5.3). Catalysed by phosphoribosylformylglycinamidine synthase subunit PurS: purS (E3E12_07210); phosphoribosylformylglycinamidine synthase subunit PurQ / glutaminase: purQ (E3E12_07220); phosphoribosylformylglycinamidine synthase subunit PurL: purL (E3E12_07225).
5) 2-(Formamido)-N1-(5'-phosphoribosyl)acetamidine <=> Aminoimidazole ribotide. ATP + 2-(Formamido)-N1-(5'-phosphoribosyl)acetamidine <=> ADP + Orthophosphate + Aminoimidazole ribotide (R04208, EC 6.3.3.1). Catalysed by phosphoribosylformylglycinamidine cyclo-ligase: E3E12_06830.
6) Aminoimidazole ribotide <=> 5-Carboxyamino-1-(5-phospho-D-ribosyl)imidazole. ATP + Aminoimidazole ribotide + HCO3- <=> ADP + Orthophosphate + 5-Carboxyamino-1-(5-phospho-D-ribosyl)imidazole (R07404, EC 6.3.4.18). Catalysed by 5-(carboxyamino)imidazole ribonucleotide synthase: E3E12_08360.
7) 5-Carboxyamino-1-(5-phospho-D-ribosyl)imidazole <=> 1-(5-Phospho-D-ribosyl)-5-amino-4-imidazolecarboxylate (R07405, EC 5.4.99.18). Catalysed by 5-(carboxyamino)imidazole ribonucleotide mutase: purE (E3E12_08355).
8) 1-(5-Phospho-D-ribosyl)-5-amino-4-imidazolecarboxylate <=> 1-(5'-Phosphoribosyl)-5-amino-4-(N-succinocarboxamide)-imidazole. ATP + 1-(5-Phospho-D-ribosyl)-5-amino-4-imidazolecarboxylate + L-Aspartate <=> ADP + Orthophosphate + 1-(5'-Phosphoribosyl)-5-amino-4-(N-succinocarboxamide)-imidazole (R04591, EC 6.3.2.6). Catalysed by phosphoribosylaminoimidazole-succinocarboxamide synthase: E3E12_07205.
9) 1-(5'-Phosphoribosyl)-5-amino-4-(N-succinocarboxamide)-imidazole <=> 1-(5'-Phosphoribosyl)-5-amino-4-imidazolecarboxamide. 1-(5'-Phosphoribosyl)-5-amino-4-(N-succinocarboxamide)-imidazole <=> Fumarate + 1-(5'-Phosphoribosyl)-5-amino-4-imidazolecarboxamide (R04559, EC 4.3.2.2). Catalysed by adenylosuccinate lyase: E3E12_07200.
10) 1-(5'-Phosphoribosyl)-5-amino-4-imidazolecarboxamide <=> 1-(5'-Phosphoribosyl)-5-formamido-4-imidazolecarboxamide. 10-Formyltetrahydrofolate + 1-(5'-Phosphoribosyl)-5-amino-4-imidazolecarboxamide <=> Tetrahydrofolate + 1-(5'-Phosphoribosyl)-5-formamido-4-imidazolecarboxamide (R04560, EC 2.1.2.3). Catalysed by phosphoribosylaminoimidazolecarboxamide formyltransferase / IMP cyclohydrolase: purH (E3E12_07500).
11) 1-(5'-Phosphoribosyl)-5-formamido-4-imidazolecarboxamide <=> IMP. IMP + H2O <=> 1-(5'-Phosphoribosyl)-5-formamido-4-imidazolecarboxamide (R01127, EC 3.5.4.10). Catalysed by phosphoribosylaminoimidazolecarboxamide formyltransferase / IMP cyclohydrolase: purH.

Lysine biosynthesis, succinyl-DAP pathway, aspartate => lysine (module M00016, complete in this genome):
1) L-Aspartate <=> 4-Phospho-L-aspartate. ATP + L-Aspartate <=> ADP + 4-Phospho-L-aspartate (R00480, EC 2.7.2.4). Catalysed by aspartate kinase: E3E12_00585.
2) 4-Phospho-L-aspartate <=> L-Aspartate 4-semialdehyde. L-Aspartate 4-semialdehyde + Orthophosphate + NADP+ <=> 4-Phospho-L-aspartate + NADPH + H+ (R02291, EC 1.2.1.11). Catalysed by aspartate-semialdehyde dehydrogenase: E3E12_02875.
3) L-Aspartate 4-semialdehyde <=> (2S,4S)-4-Hydroxy-2,3,4,5-tetrahydrodipicolinate. L-Aspartate 4-semialdehyde + Pyruvate <=> (2S,4S)-4-Hydroxy-2,3,4,5-tetrahydrodipicolinate + H2O (R10147, EC 4.3.3.7). Catalysed by 4-hydroxy-tetrahydrodipicolinate synthase: E3E12_05720, E3E12_06995.
4) (2S,4S)-4-Hydroxy-2,3,4,5-tetrahydrodipicolinate <=> 2,3,4,5-Tetrahydrodipicolinate. 2,3,4,5-Tetrahydrodipicolinate + NAD+ + H2O <=> (2S,4S)-4-Hydroxy-2,3,4,5-tetrahydrodipicolinate + NADH + H+ (R04198, EC 1.17.1.8). Catalysed by 4-hydroxy-tetrahydrodipicolinate reductase: E3E12_02830. Alternatively: 2,3,4,5-Tetrahydrodipicolinate + NADP+ + H2O <=> (2S,4S)-4-Hydroxy-2,3,4,5-tetrahydrodipicolinate + NADPH + H+ (R04199, EC 1.17.1.8). Catalysed by 4-hydroxy-tetrahydrodipicolinate reductase: E3E12_02830.
5) 2,3,4,5-Tetrahydrodipicolinate <=> N-Succinyl-2-L-amino-6-oxoheptanedioate. Succinyl-CoA + 2,3,4,5-Tetrahydrodipicolinate + H2O <=> CoA + N-Succinyl-2-L-amino-6-oxoheptanedioate (R04365, EC 2.3.1.117). Catalysed by 2,3,4,5-tetrahydropyridine-2,6-dicarboxylate N-succinyltransferase: dapD (E3E12_06530).
6) N-Succinyl-2-L-amino-6-oxoheptanedioate <=> N-Succinyl-LL-2,6-diaminoheptanedioate. N-Succinyl-LL-2,6-diaminoheptanedioate + 2-Oxoglutarate <=> N-Succinyl-2-L-amino-6-oxoheptanedioate + L-Glutamate (R04475, EC 2.6.1.17). Catalysed by acetylornithine/N-succinyldiaminopimelate aminotransferase: E3E12_03555.
7) N-Succinyl-LL-2,6-diaminoheptanedioate <=> LL-2,6-Diaminoheptanedioate. N-Succinyl-LL-2,6-diaminoheptanedioate + H2O <=> Succinate + LL-2,6-Diaminoheptanedioate (R02734, EC 3.5.1.18). Catalysed by succinyl-diaminopimelate desuccinylase: dapE (E3E12_06535).
8) LL-2,6-Diaminoheptanedioate <=> meso-2,6-Diaminoheptanedioate (R02735, EC 5.1.1.7). Catalysed by diaminopimelate epimerase: E3E12_04825.
9) meso-2,6-Diaminoheptanedioate <=> L-Lysine. meso-2,6-Diaminoheptanedioate <=> L-Lysine + CO2 (R00451, EC 4.1.1.20). Catalysed by diaminopimelate decarboxylase: lysA (E3E12_06855).

Pimeloyl-ACP biosynthesis, BioC-BioH pathway, malonyl-ACP => pimeloyl-ACP (module M00572, complete in this genome):
1) Malonyl-[acyl-carrier protein] <=> Malonyl-[acp] methyl ester. S-Adenosyl-L-methionine + Malonyl-[acyl-carrier protein] <=> S-Adenosyl-L-homocysteine + Malonyl-[acp] methyl ester (R09543, EC 2.1.1.197). Catalysed by malonyl-CoA O-methyltransferase: E3E12_03815.
2) Malonyl-[acp] methyl ester <=> 3-Ketoglutaryl-[acp] methyl ester. Malonyl-[acp] methyl ester + Malonyl-[acyl-carrier protein] <=> 3-Ketoglutaryl-[acp] methyl ester + CO2 + Acyl-carrier protein (R10115, EC 2.3.1.179). Catalysed by 3-oxoacyl-[acyl-carrier-protein] synthase II: fabF.
3) 3-Ketoglutaryl-[acp] methyl ester <=> 3-Hydroxyglutaryl-[acp] methyl ester. 3-Ketoglutaryl-[acp] methyl ester + NADPH + H+ <=> 3-Hydroxyglutaryl-[acp] methyl ester + NADP+ (R10116, EC 1.1.1.100). Catalysed by 3-oxoacyl-[acyl-carrier protein] reductase: fabG.
4) 3-Hydroxyglutaryl-[acp] methyl ester <=> Enoylglutaryl-[acp] methyl ester. 3-Hydroxyglutaryl-[acp] methyl ester <=> Enoylglutaryl-[acp] methyl ester + H2O (R10117, EC 4.2.1.59). Catalysed by 3-hydroxyacyl-[acyl-carrier-protein] dehydratase: fabZ.
5) Enoylglutaryl-[acp] methyl ester <=> Glutaryl-[acp] methyl ester. Enoylglutaryl-[acp] methyl ester + NADPH + H+ <=> Glutaryl-[acp] methyl ester + NADP+ (R10118, EC 1.3.1.10). Catalysed by enoyl-[acyl-carrier protein] reductase I: fabI.
6) Glutaryl-[acp] methyl ester <=> 3-Ketopimeloyl-[acp] methyl ester. Glutaryl-[acp] methyl ester + Malonyl-[acyl-carrier protein] <=> 3-Ketopimeloyl-[acp] methyl ester + CO2 + Acyl-carrier protein (R10119, EC 2.3.1.179). Catalysed by 3-oxoacyl-[acyl-carrier-protein] synthase II: fabF.
7) 3-Ketopimeloyl-[acp] methyl ester <=> 3-Hydroxypimeloyl-[acp] methyl ester. 3-Ketopimeloyl-[acp] methyl ester + NADPH + H+ <=> 3-Hydroxypimeloyl-[acp] methyl ester + NADP+ (R10120, EC 1.1.1.100). Catalysed by 3-oxoacyl-[acyl-carrier protein] reductase: fabG.
8) 3-Hydroxypimeloyl-[acp] methyl ester <=> Enoylpimeloyl-[acp] methyl ester. 3-Hydroxypimeloyl-[acp] methyl ester <=> Enoylpimeloyl-[acp] methyl ester + H2O (R10121, EC 4.2.1.59). Catalysed by 3-hydroxyacyl-[acyl-carrier-protein] dehydratase: fabZ.
9) Enoylpimeloyl-[acp] methyl ester <=> Pimeloyl-[acyl-carrier protein] methyl ester. Enoylpimeloyl-[acp] methyl ester + NADPH + H+ <=> Pimeloyl-[acyl-carrier protein] methyl ester + NADP+ (R10122, EC 1.3.1.10). Catalysed by enoyl-[acyl-carrier protein] reductase I: fabI.
10) Pimeloyl-[acyl-carrier protein] methyl ester <=> Pimeloyl-[acyl-carrier protein]. Pimeloyl-[acyl-carrier protein] methyl ester + H2O <=> Pimeloyl-[acyl-carrier protein] + Methanol (R09725, EC 3.1.1.85). Catalysed by pimeloyl-[acyl-carrier protein] methyl ester esterase: E3E12_03810.

Deoxyribonucleotide biosynthesis, ADP/GDP/CDP/UDP => dATP/dGTP/dCTP/dUTP (module M00053, complete in this genome):
1) ADP <=> dADP. dADP + Thioredoxin disulfide + H2O <=> Thioredoxin + ADP (R02017, EC 1.17.4.1). Catalysed by ribonucleoside-diphosphate reductase alpha chain: E3E12_00340; ribonucleoside-diphosphate reductase beta chain: E3E12_00335.
2) dADP <=> dATP. ATP + dADP <=> ADP + dATP (R01137, EC 2.7.4.6). Catalysed by nucleoside-diphosphate kinase: E3E12_06820.
3) New starting compound: GDP <=> dGDP. dGDP + Thioredoxin disulfide + H2O <=> GDP + Thioredoxin (R02019, EC 1.17.4.1). Catalysed by ribonucleoside-diphosphate reductase alpha chain: E3E12_00340; ribonucleoside-diphosphate reductase beta chain: E3E12_00335.
4) dGDP <=> dGTP. ATP + dGDP <=> ADP + dGTP (R01857, EC 2.7.4.6). Catalysed by nucleoside-diphosphate kinase: E3E12_06820.
5) New starting compound: CDP <=> dCDP. dCDP + Thioredoxin disulfide + H2O <=> Thioredoxin + CDP (R02024, EC 1.17.4.1). Catalysed by ribonucleoside-diphosphate reductase alpha chain: E3E12_00340; ribonucleoside-diphosphate reductase beta chain: E3E12_00335.
6) dCDP <=> dCTP. ATP + dCDP <=> ADP + dCTP (R02326, EC 2.7.4.6). Catalysed by nucleoside-diphosphate kinase: E3E12_06820.
7) New starting compound: UDP <=> dUDP. dUDP + Thioredoxin disulfide + H2O <=> Thioredoxin + UDP (R02018, EC 1.17.4.1). Catalysed by ribonucleoside-diphosphate reductase alpha chain: E3E12_00340; ribonucleoside-diphosphate reductase beta chain: E3E12_00335.
8) dUDP <=> dUTP. ATP + dUDP <=> ADP + dUTP (R02331, EC 2.7.4.6). Catalysed by nucleoside-diphosphate kinase: E3E12_06820.

Shikimate pathway, phosphoenolpyruvate + erythrose-4P => chorismate (module M00022, complete in this genome):
1) Phosphoenolpyruvate + D-Erythrose 4-phosphate <=> 2-Dehydro-3-deoxy-D-arabino-heptonate 7-phosphate. Phosphoenolpyruvate + D-Erythrose 4-phosphate + H2O <=> 2-Dehydro-3-deoxy-D-arabino-heptonate 7-phosphate + Orthophosphate (R01826, EC 2.5.1.54). Catalysed by 3-deoxy-7-phosphoheptulonate synthase: E3E12_06280.
2) 2-Dehydro-3-deoxy-D-arabino-heptonate 7-phosphate <=> 3-Dehydroquinate. 2-Dehydro-3-deoxy-D-arabino-heptonate 7-phosphate <=> 3-Dehydroquinate + Orthophosphate (R03083, EC 4.2.3.4). Catalysed by shikimate kinase / 3-dehydroquinate synthase: aroB (E3E12_06355).
3) 3-Dehydroquinate <=> 3-Dehydroshikimate. 3-Dehydroquinate <=> 3-Dehydroshikimate + H2O (R03084, EC 4.2.1.10). Catalysed by 3-dehydroquinate dehydratase II: aroQ (E3E12_05450).
4) 3-Dehydroshikimate <=> Shikimate. Shikimate + NADP+ <=> 3-Dehydroshikimate + NADPH + H+ (R02413, EC 1.1.1.25). Catalysed by shikimate dehydrogenase: aroE (E3E12_00440).
5) Shikimate <=> Shikimate 3-phosphate. ATP + Shikimate <=> ADP + Shikimate 3-phosphate (R02412, EC 2.7.1.71). Catalysed by shikimate kinase: E3E12_06360; shikimate kinase / 3-dehydroquinate synthase: aroB.
6) Shikimate 3-phosphate <=> 5-O-(1-Carboxyvinyl)-3-phosphoshikimate. Phosphoenolpyruvate + Shikimate 3-phosphate <=> Orthophosphate + 5-O-(1-Carboxyvinyl)-3-phosphoshikimate (R03460, EC 2.5.1.19). Catalysed by 3-phosphoshikimate 1-carboxyvinyltransferase: aroA (E3E12_04925).
7) 5-O-(1-Carboxyvinyl)-3-phosphoshikimate <=> Chorismate. 5-O-(1-Carboxyvinyl)-3-phosphoshikimate <=> Chorismate + Orthophosphate (R01714, EC 4.2.3.5). Catalysed by chorismate synthase: aroC (E3E12_00345).

UDP-MurNAc biosynthesis, Fru-6P => UDP-MurNAc (module M00995, complete in this genome):
1) D-Fructose 6-phosphate <=> D-Glucosamine 6-phosphate. L-Glutamine + D-Fructose 6-phosphate <=> L-Glutamate + D-Glucosamine 6-phosphate (R00768, EC 2.6.1.16). Catalysed by glutamine---fructose-6-phosphate transaminase (isomerizing): glmS (E3E12_08445).
2) D-Glucosamine 6-phosphate <=> alpha-D-Glucosamine 1-phosphate. alpha-D-Glucosamine 1-phosphate <=> D-Glucosamine 6-phosphate (R02060, EC 5.4.2.10). Catalysed by phosphoglucosamine mutase: E3E12_05825.
3) alpha-D-Glucosamine 1-phosphate <=> N-Acetyl-alpha-D-glucosamine 1-phosphate. Acetyl-CoA + alpha-D-Glucosamine 1-phosphate <=> CoA + N-Acetyl-alpha-D-glucosamine 1-phosphate (R05332, EC 2.3.1.157). Catalysed by bifunctional UDP-N-acetylglucosamine pyrophosphorylase / glucosamine-1-phosphate N-acetyltransferase: glmU (E3E12_08450).
4) N-Acetyl-alpha-D-glucosamine 1-phosphate <=> UDP-N-acetyl-alpha-D-glucosamine. UTP + N-Acetyl-alpha-D-glucosamine 1-phosphate <=> Diphosphate + UDP-N-acetyl-alpha-D-glucosamine (R00416, EC 2.7.7.23). Catalysed by bifunctional UDP-N-acetylglucosamine pyrophosphorylase / glucosamine-1-phosphate N-acetyltransferase: glmU.
5) UDP-N-acetyl-alpha-D-glucosamine <=> UDP-N-acetyl-3-(1-carboxyvinyl)-D-glucosamine. Phosphoenolpyruvate + UDP-N-acetyl-alpha-D-glucosamine <=> UDP-N-acetyl-3-(1-carboxyvinyl)-D-glucosamine + Orthophosphate (R00660, EC 2.5.1.7). Catalysed by UDP-N-acetylglucosamine 1-carboxyvinyltransferase: murA (E3E12_02785).
6) UDP-N-acetyl-3-(1-carboxyvinyl)-D-glucosamine <=> UDP-N-acetylmuramate. UDP-N-acetylmuramate + NAD+ <=> UDP-N-acetyl-3-(1-carboxyvinyl)-D-glucosamine + NADH + H+ (R03191, EC 1.3.1.98). Catalysed by UDP-N-acetylmuramate dehydrogenase: murB (E3E12_01025). Alternatively: UDP-N-acetylmuramate + NADP+ <=> UDP-N-acetyl-3-(1-carboxyvinyl)-D-glucosamine + NADPH + H+ (R03192, EC 1.3.1.98). Catalysed by UDP-N-acetylmuramate dehydrogenase: murB.

Tryptophan biosynthesis, chorismate => tryptophan (module M00023, complete in this genome):
1) Chorismate <=> Anthranilate. Chorismate + Ammonia <=> Anthranilate + Pyruvate + H2O (R00985, EC 4.1.3.27). Catalysed by anthranilate synthase component I: E3E12_07145; anthranilate synthase component II: E3E12_07150. Alternatively: Chorismate + L-Glutamine <=> Anthranilate + Pyruvate + L-Glutamate (R00986, EC 4.1.3.27). Catalysed by anthranilate synthase component I: E3E12_07145; anthranilate synthase component II: E3E12_07150.
2) Anthranilate <=> N-(5-Phospho-D-ribosyl)anthranilate. N-(5-Phospho-D-ribosyl)anthranilate + Diphosphate <=> Anthranilate + 5-Phospho-alpha-D-ribose 1-diphosphate (R01073, EC 2.4.2.18). Catalysed by anthranilate phosphoribosyltransferase: trpD (E3E12_07155).
3) N-(5-Phospho-D-ribosyl)anthranilate <=> 1-(2-Carboxyphenylamino)-1-deoxy-D-ribulose 5-phosphate (R03509, EC 5.3.1.24). Catalysed by phosphoribosylanthranilate isomerase: E3E12_08325.
4) 1-(2-Carboxyphenylamino)-1-deoxy-D-ribulose 5-phosphate <=> Indoleglycerol phosphate. 1-(2-Carboxyphenylamino)-1-deoxy-D-ribulose 5-phosphate <=> Indoleglycerol phosphate + CO2 + H2O (R03508, EC 4.1.1.48). Catalysed by indole-3-glycerol phosphate synthase: trpC (E3E12_07160).
5) Indoleglycerol phosphate <=> L-Tryptophan. L-Serine + Indoleglycerol phosphate <=> L-Tryptophan + D-Glyceraldehyde 3-phosphate + H2O (R02722, EC 4.2.1.20). Catalysed by tryptophan synthase alpha chain: E3E12_02895; tryptophan synthase beta chain: trpB (E3E12_02890).

Glycolysis, core module involving three-carbon compounds (module M00002, complete in this genome):
1) Glycerone phosphate <=> D-Glyceraldehyde 3-phosphate. D-Glyceraldehyde 3-phosphate <=> Glycerone phosphate (R01015, EC 5.3.1.1). Catalysed by triosephosphate isomerase (TIM): tpiA (E3E12_07135).
2) D-Glyceraldehyde 3-phosphate <=> 3-Phospho-D-glyceroyl phosphate. D-Glyceraldehyde 3-phosphate + Orthophosphate + NAD+ <=> 3-Phospho-D-glyceroyl phosphate + NADH + H+ (R01061, EC 1.2.1.12). Catalysed by glyceraldehyde 3-phosphate dehydrogenase (phosphorylating): gap (E3E12_05330).
3) 3-Phospho-D-glyceroyl phosphate <=> 3-Phospho-D-glycerate. ATP + 3-Phospho-D-glycerate <=> ADP + 3-Phospho-D-glyceroyl phosphate (R01512, EC 2.7.2.3). Catalysed by phosphoglycerate kinase: pgk (E3E12_05335).
4) 3-Phospho-D-glycerate <=> 2-Phospho-D-glycerate. 2-Phospho-D-glycerate <=> 3-Phospho-D-glycerate (R01518, EC 5.4.2.12). Catalysed by 2,3-bisphosphoglycerate-independent phosphoglycerate mutase: E3E12_01675.
5) 2-Phospho-D-glycerate <=> Phosphoenolpyruvate. 2-Phospho-D-glycerate <=> Phosphoenolpyruvate + H2O (R00658, EC 4.2.1.11). Catalysed by enolase 1/2/3: E3E12_07115.
6) Phosphoenolpyruvate <=> Pyruvate. ATP + Pyruvate <=> ADP + Phosphoenolpyruvate (R00200, EC 2.7.1.40). Catalysed by pyruvate kinase: pyk (E3E12_06890).

Threonine biosynthesis, aspartate => homoserine => threonine (module M00018, complete in this genome):
1) L-Aspartate <=> 4-Phospho-L-aspartate. Reaction R00480 (E3E12_00585), as in step 1 of module M00016.
2) 4-Phospho-L-aspartate <=> L-Aspartate 4-semialdehyde. Reaction R02291 (E3E12_02875), as in step 2 of module M00016.
3) L-Aspartate 4-semialdehyde <=> L-Homoserine. L-Homoserine + NAD+ <=> L-Aspartate 4-semialdehyde + NADH + H+ (R01773, EC 1.1.1.3). Catalysed by homoserine dehydrogenase: E3E12_03410. Alternatively: L-Homoserine + NADP+ <=> L-Aspartate 4-semialdehyde + NADPH + H+ (R01775, EC 1.1.1.3). Catalysed by homoserine dehydrogenase: E3E12_03410.
4) L-Homoserine <=> O-Phospho-L-homoserine. ATP + L-Homoserine <=> ADP + O-Phospho-L-homoserine (R01771, EC 2.7.1.39). Catalysed by homoserine kinase type II: E3E12_01105.
5) O-Phospho-L-homoserine <=> L-Threonine. O-Phospho-L-homoserine + H2O <=> L-Threonine + Orthophosphate (R01466, EC 4.2.3.1). Catalysed by threonine synthase: E3E12_06665.

Pyrimidine deoxyribonucleotide biosynthesis, UDP => dTTP (module M00938, complete in this genome):
1) UDP <=> dUDP. Reaction R02018 (E3E12_00340, E3E12_00335), as in step 7 of module M00053.
2) dUDP <=> dUTP. Reaction R02331 (E3E12_06820), as in step 8 of module M00053.
3) dUTP <=> dUMP. dUTP + H2O <=> dUMP + Diphosphate (R02100, EC 3.6.1.23). Catalysed by dUTP diphosphatase: E3E12_08560.
4) dUMP <=> dTMP. 5,10-Methylenetetrahydrofolate + dUMP + NADPH + H+ <=> Tetrahydrofolate + dTMP + NADP+ (R06613, EC 2.1.1.148). Catalysed by thymidylate synthase (FAD): E3E12_04675.
5) dTMP <=> dTDP. ATP + dTMP <=> ADP + dTDP (R02094, EC 2.7.4.9). Catalysed by dTMP kinase: tmk (E3E12_00495).
6) dTDP <=> dTTP. ATP + dTDP <=> ADP + dTTP (R02093, EC 2.7.4.6). Catalysed by nucleoside-diphosphate kinase: E3E12_06820.

Ornithine biosynthesis, glutamate => ornithine (module M00028, complete in this genome):
1) L-Glutamate <=> N-Acetyl-L-glutamate. Acetyl-CoA + L-Glutamate <=> CoA + N-Acetyl-L-glutamate (R00259, EC 2.3.1.1). Catalysed by glutamate N-acetyltransferase / amino-acid N-acetyltransferase: argJ (E3E12_05745).
2) N-Acetyl-L-glutamate <=> N-Acetyl-L-glutamate 5-phosphate. ATP + N-Acetyl-L-glutamate <=> ADP + N-Acetyl-L-glutamate 5-phosphate (R02649, EC 2.7.2.8). Catalysed by acetylglutamate kinase: argB (E3E12_06520).
3) N-Acetyl-L-glutamate 5-phosphate <=> N-Acetyl-L-glutamate 5-semialdehyde. N-Acetyl-L-glutamate 5-semialdehyde + Orthophosphate + NADP+ <=> N-Acetyl-L-glutamate 5-phosphate + NADPH + H+ (R03443, EC 1.2.1.38). Catalysed by N-acetyl-gamma-glutamyl-phosphate reductase: argC (E3E12_04785).
4) N-Acetyl-L-glutamate 5-semialdehyde <=> N-Acetylornithine. N-Acetylornithine + 2-Oxoglutarate <=> N-Acetyl-L-glutamate 5-semialdehyde + L-Glutamate (R02283, EC 2.6.1.11). Catalysed by acetylornithine/N-succinyldiaminopimelate aminotransferase: E3E12_03555.
5) N-Acetylornithine <=> L-Ornithine. N-Acetylornithine + L-Glutamate <=> L-Ornithine + N-Acetyl-L-glutamate (R02282, EC 2.3.1.35). Catalysed by glutamate N-acetyltransferase / amino-acid N-acetyltransferase: argJ.

Guanine ribonucleotide biosynthesis, IMP => GDP,GTP (module M00050, complete in this genome):
1) IMP <=> Xanthosine 5'-phosphate. IMP + NAD+ + H2O <=> Xanthosine 5'-phosphate + NADH + H+ (R01130, EC 1.1.1.205). Catalysed by IMP dehydrogenase: guaB (E3E12_07070).
2) Xanthosine 5'-phosphate <=> GMP. ATP + Xanthosine 5'-phosphate + Ammonia <=> AMP + Diphosphate + GMP (R01230, EC 6.3.5.2). Catalysed by GMP synthase (glutamine-hydrolysing): guaA (E3E12_06875). Alternatively: ATP + Xanthosine 5'-phosphate + L-Glutamine + H2O <=> AMP + Diphosphate + GMP + L-Glutamate (R01231, EC 6.3.5.2). Catalysed by GMP synthase (glutamine-hydrolysing): guaA.
3) GMP <=> GDP. ATP + GMP <=> ADP + GDP (R00332, EC 2.7.4.8). Catalysed by guanylate kinase: E3E12_04360.
4) GDP <=> GTP. ATP + GDP <=> ADP + GTP (R00330, EC 2.7.4.6). Catalysed by nucleoside-diphosphate kinase: E3E12_06820.

Pyrimidine ribonucleotide biosynthesis, UMP => UDP/UTP,CDP/CTP (module M00052, complete in this genome):
1) UMP <=> UDP. ATP + UMP <=> ADP + UDP (R00158, EC 2.7.4.22). Catalysed by uridylate kinase: E3E12_06430.
2) UDP <=> UTP. ATP + UDP <=> ADP + UTP (R00156, EC 2.7.4.6). Catalysed by nucleoside-diphosphate kinase: E3E12_06820.
3) UTP <=> CTP. ATP + UTP + Ammonia <=> ADP + Orthophosphate + CTP (R00571, EC 6.3.4.2). Catalysed by CTP synthase: E3E12_07125. Alternatively: ATP + UTP + L-Glutamine + H2O <=> ADP + Orthophosphate + CTP + L-Glutamate (R00573, EC 6.3.4.2). Catalysed by CTP synthase: E3E12_07125.
4) CTP <=> CDP. ATP + CDP <=> ADP + CTP (R00570, EC 2.7.4.6). Catalysed by nucleoside-diphosphate kinase: E3E12_06820.

Citrate cycle, first carbon oxidation, oxaloacetate => 2-oxoglutarate (module M00010, complete in this genome):
1) Oxaloacetate + Acetyl-CoA <=> Citrate. Citrate + CoA <=> Acetyl-CoA + H2O + Oxaloacetate (R00351, EC 2.3.3.1). Catalysed by citrate synthase: E3E12_03330.
2) Citrate <=> Isocitrate. Citrate <=> cis-Aconitate + H2O (R01325, EC 4.2.1.3). Catalysed by aconitate hydratase A / 2-methylisocitrate dehydratase: acnA (E3E12_03335). Then: Isocitrate <=> cis-Aconitate + H2O (R01900, EC 4.2.1.3). Catalysed by aconitate hydratase A / 2-methylisocitrate dehydratase: acnA. Alternatively: Citrate <=> Isocitrate (R01324, EC 4.2.1.3). Catalysed by aconitate hydratase A / 2-methylisocitrate dehydratase: acnA.
3) Isocitrate <=> 2-Oxoglutarate. Isocitrate + NAD+ <=> 2-Oxoglutarate + CO2 + NADH + H+ (R00709, EC 1.1.1.41). Catalysed by isocitrate dehydrogenase (NAD+): E3E12_03325.

Pentose phosphate pathway, oxidative phase, glucose-6P => ribulose-5P (module M00006, complete in this genome):
1) beta-D-Glucose 6-phosphate <=> D-Glucono-1,5-lactone 6-phosphate. beta-D-Glucose 6-phosphate + NADP+ <=> D-Glucono-1,5-lactone 6-phosphate + NADPH + H+ (R02736, EC 1.1.1.363, 1.1.1.49). Catalysed by glucose-6-phosphate 1-dehydrogenase: zwf (E3E12_00960). Alternatively: beta-D-Glucose 6-phosphate + NAD+ <=> D-Glucono-1,5-lactone 6-phosphate + NADH + H+ (R10907, EC 1.1.1.363). Catalysed by glucose-6-phosphate 1-dehydrogenase: zwf.
2) D-Glucono-1,5-lactone 6-phosphate <=> 6-Phospho-D-gluconate. D-Glucono-1,5-lactone 6-phosphate + H2O <=> 6-Phospho-D-gluconate (R02035, EC 3.1.1.31). Catalysed by 6-phosphogluconolactonase: pgl (E3E12_05875); 6-phosphogluconolactonase: E3E12_00595.
3) 6-Phospho-D-gluconate <=> D-Ribulose 5-phosphate. 6-Phospho-D-gluconate + NADP+ <=> D-Ribulose 5-phosphate + CO2 + NADPH + H+ (R01528, EC 1.1.1.44). Catalysed by 6-phosphogluconate dehydrogenase: gnd (E3E12_05865). Alternatively: 6-Phospho-D-gluconate + NAD+ <=> D-Ribulose 5-phosphate + CO2 + NADH + H+ (R10221, EC 1.1.1.343). Catalysed by 6-phosphogluconate dehydrogenase: gnd.

NAD biosynthesis, aspartate => quinolinate => NAD (module M00115, complete in this genome):
1) L-Aspartate <=> Iminoaspartate. L-Aspartate + Oxygen <=> Iminoaspartate + Hydrogen peroxide (R00481, EC 1.4.3.16). Catalysed by L-aspartate oxidase: E3E12_01610.
2) Iminoaspartate <=> Quinolinate. Quinolinate + 2 H2O + Orthophosphate <=> Iminoaspartate + Glycerone phosphate (R04292, EC 2.5.1.72). Catalysed by quinolinate synthase: E3E12_01500, nadA (E3E12_01615).
3) Quinolinate <=> Nicotinate D-ribonucleotide. Nicotinate D-ribonucleotide + Diphosphate + CO2 <=> Quinolinate + 5-Phospho-alpha-D-ribose 1-diphosphate (R03348, EC 2.4.2.19). Catalysed by nicotinate-nucleotide pyrophosphorylase (carboxylating): nadC (E3E12_01605).
4) Nicotinate D-ribonucleotide <=> Deamino-NAD+. ATP + Nicotinate D-ribonucleotide <=> Diphosphate + Deamino-NAD+ (R03005, EC 2.7.7.18). Catalysed by nicotinate-nucleotide adenylyltransferase: E3E12_03850.
